One subsystem of SRR9219891.asm1 (Gibbons-Lab/2021_microbiome_course_data), a genome-scale metabolic model of an organism or community that the file does not name: 11 reactions and 10 genes.
The model file names no subsystems; reactions are grouped by the subsystem or pathway that their identifiers have in BiGG, VMH, KEGG or MetaCyc, so a group may be only a fragment of its pathway.

1. DGTP:pyruvate 2-O-phosphotransferase, cytosol, EC 2.7.1.40
   DGDP + H+ + Phosphoenolpyruvate → DGTP + Pyruvate  (cytosol)
   Genes: k141_111_136 or k141_111_350
   Rhea 30791, 30792; KEGG R01858; MetaNetX MNXR95613

2. Allantoin transport in via proton symport
   Allantoin [extracellular space] + H+ [extracellular space] → Allantoin [cytosol] + H+ [cytosol]
   Genes: k141_52_204
   MetaNetX MNXR95770

3. ANTDR
   ATP + Reduced FMN → DATP + FMN C17H19N4O9P + H2O  (cytosol)
   Genes: k141_86_14

4. Deoxyguanosine kinase, EC 2.7.1.113, 2.7.1.145, 2.7.1.74
   ATP + Deoxyguanosine → ADP + DGMP + H+  (cytosol)
   Genes: k141_95_108
   Rhea 19201, 19202; KEGG R01967; MetaNetX MNXR97323

5. GDPDPKE
   ATP + GTP + 6 H+ → AMP + PppGpp  (cytosol)
   Genes: k141_95_110

6. GDTPR
   H2O + PppGpp → 8 H+ + Phosphate + Guanosine 3',5'-bis(diphosphate)  (cytosol)
   Genes: k141_60_232

7. PPGPPDPE
   H2O + PppGpp → GTP + 7 H+ + Diphosphate  (cytosol)
   Genes: k141_95_110

8. Ribosylpyrimidine nucleosidase, EC 3.2.2.1, 3.2.2.8
   Guanosine + H2O → Guanine + D-Ribose  (cytosol)
   Genes: k141_52_89 or k141_84_72
   Rhea 30771, 30772; KEGG R01677; MetaNetX MNXR100392

9. Nucleoside diphosphate kinase  ATPIDP, EC 2.7.4.6
   ATP + IDP ⇌ ADP + ITP  (cytosol)
   Genes: k141_60_252
   Rhea 30347, 30348; KEGG R00722; MetaNetX MNXR101941

10. RNTR2_2
   Reduced FMN + GTP → DGTP + FMN C17H19N4O9P + H2O  (cytosol)
   Genes: k141_86_14

11. DATP:pyruvate O2-phosphotransferase Purine metabolism EC:2.7.1.40
   DADP + H+ + Phosphoenolpyruvate → DATP + Pyruvate  (cytosol)
   Genes: k141_111_136
   Rhea 30727, 30728; KEGG R01138; MetaNetX MNXR97145

Genes: k141_111_136, k141_111_350, k141_52_204, k141_86_14, k141_95_108, k141_95_110, k141_60_232, k141_52_89, k141_84_72, k141_60_252

Subsystem: Purine metabolism